Pantothenate and CoA biosynthesis - Acinetobacter baumannii 1656-2
KEGG pathway abx00770
Organism: Acinetobacter baumannii 1656-2 (Prokaryotes > Bacteria > other Gammaproteobacteria > Acinetobacter)
Genes are placed on KEGG's reference pathway by orthology. The organism may not use every step.
Class: Metabolism > Metabolism of cofactors and vitamins

Coenzyme A biosynthesis, pantothenate => CoA (module M00120, complete in this genome)
(1) Pantothenate => D-4'-Phosphopantothenate. ATP + Pantothenate <=> ADP + D-4'-Phosphopantothenate (R03018, EC 2.7.1.33). Catalysed by type III pantothenate kinase: ABK1_0791.
(2) D-4'-Phosphopantothenate => (R)-4'-Phosphopantothenoyl-L-cysteine. CTP + D-4'-Phosphopantothenate + L-Cysteine <=> CMP + Diphosphate + (R)-4'-Phosphopantothenoyl-L-cysteine (R04231, EC 6.3.2.5). Catalysed by phosphopantothenoylcysteine decarboxylase / phosphopantothenate---cysteine ligase: ABK1_3221.
(3) (R)-4'-Phosphopantothenoyl-L-cysteine => Pantetheine 4'-phosphate. (R)-4'-Phosphopantothenoyl-L-cysteine <=> Pantetheine 4'-phosphate + CO2 (R03269, EC 4.1.1.36). Catalysed by phosphopantothenoylcysteine decarboxylase / phosphopantothenate---cysteine ligase: ABK1_3221.
(4) Pantetheine 4'-phosphate <=> Dephospho-CoA. ATP + Pantetheine 4'-phosphate <=> Diphosphate + Dephospho-CoA (R03035, EC 2.7.7.3). Catalysed by pantetheine-phosphate adenylyltransferase: ABK1_0836.
(5) Dephospho-CoA => CoA. ATP + Dephospho-CoA <=> ADP + CoA (R00130, EC 2.7.1.24). Catalysed by dephospho-CoA kinase: ABK1_0369.

Pantothenate biosynthesis, valine/L-aspartate => pantothenate (module M00119, partly present)
(1) L-Valine <=> 3-Methyl-2-oxobutanoic acid. L-Valine + 2-Oxoglutarate <=> 3-Methyl-2-oxobutanoic acid + L-Glutamate (R01214, EC 2.6.1.42). Catalysed by branched-chain amino acid aminotransferase: ABK1_3208.
(2) 3-Methyl-2-oxobutanoic acid => 2-Dehydropantoate. 5,10-Methylenetetrahydrofolate + 3-Methyl-2-oxobutanoic acid + H2O <=> Tetrahydrofolate + 2-Dehydropantoate (R01226, EC 2.1.2.11). Catalysed by 3-methyl-2-oxobutanoate hydroxymethyltransferase: ABK1_0625.
(3) 2-Dehydropantoate <=> (R)-Pantoate. Reaction R02472. No gene is listed for this step.
(4) New starting compound: L-Aspartate => beta-Alanine. L-Aspartate <=> beta-Alanine + CO2 (R00489, EC 4.1.1.11). Catalysed by aspartate 1-decarboxylase: ABK1_0823.
(5) (R)-Pantoate + beta-Alanine => Pantothenate. ATP + (R)-Pantoate + beta-Alanine <=> AMP + Diphosphate + Pantothenate (R02473, EC 6.3.2.1). Catalysed by pantoate--beta-alanine ligase: ABK1_0626.

Further reactions
  3-Aminopropanal => beta-Alanine. 3-Aminopropanal + NAD+ + H2O <=> beta-Alanine + NADH + H+ (R00904, EC 1.2.1.3). Catalysed by aldehyde dehydrogenase (NAD+): ABK1_2729.
  Pantetheine 4'-phosphate <=> Dephospho-CoA. Dephospho-CoA + H2O <=> Pantetheine 4'-phosphate + AMP (R03036, EC 3.6.1.9). Catalysed by nucleoside triphosphate diphosphatase: ABK1_0621.
  CoA + Apo-[acyl-carrier protein] => Acyl-carrier protein + Adenosine 3',5'-bisphosphate. CoA + Apo-[acyl-carrier protein] <=> Adenosine 3',5'-bisphosphate + Acyl-carrier protein (R01625, EC 2.7.8.-). Catalysed by 4'-phosphopantetheinyl transferase: ABK1_0154, ABK1_0570.
  Pyruvate => (S)-2-Acetolactate. (S)-2-Acetolactate + CO2 <=> 2 Pyruvate (R00226, EC 2.2.1.6). Catalysed by acetolactate synthase I/II/III large subunit: ABK1_0585, ABK1_0943; acetolactate synthase I/III small subunit: ABK1_0586.
  (S)-2-Acetolactate => (R)-2,3-Dihydroxy-3-methylbutanoate. (R)-2,3-Dihydroxy-3-methylbutanoate + NADP+ <=> (S)-2-Acetolactate + NADPH + H+ (R04439, EC 1.1.1.86). Catalysed by ketol-acid reductoisomerase: ABK1_0587.
  (R)-2,3-Dihydroxy-3-methylbutanoate => 3-Methyl-2-oxobutanoic acid. (R)-2,3-Dihydroxy-3-methylbutanoate <=> 3-Methyl-2-oxobutanoic acid + H2O (R04441, EC 4.2.1.9). Catalysed by dihydroxy-acid dehydratase: ABK1_3708.
  Pantetheine => Pantetheine 4'-phosphate. ATP + Pantetheine <=> ADP + Pantetheine 4'-phosphate (R02971, EC 2.7.1.33). Catalysed by type III pantothenate kinase: ABK1_0791.
  N-((R)-Pantothenoyl)-L-cysteine => (R)-4'-Phosphopantothenoyl-L-cysteine. ATP + N-((R)-Pantothenoyl)-L-cysteine <=> ADP + (R)-4'-Phosphopantothenoyl-L-cysteine (R04391, EC 2.7.1.33). Catalysed by type III pantothenate kinase: ABK1_0791.

Modules complete in this genome
  Valine/isoleucine biosynthesis, pyruvate => valine / 2-oxobutanoate => isoleucine (M00019)
  Coenzyme A biosynthesis, pantothenate => CoA (M00120)
